NAD Metabolism in an organism or community that the file does not name
Subsystem of H_sapiens_RECON1 (ankueken/SCC), a genome-scale metabolic model of an organism or community that the file does not name. It holds 61 reactions and 19 genes.

1. Deamino-NAD+ nucleotidohydrolase, EC 3.6.1.22, 3.6.1.9
   H2O [cytosol] + Deamino-NAD+ [cytosol] + Enzyme_GPR_497 -> Enzyme_GPR_497_complex
   Genes: 5167_AT1 or 5169_AT1 or 5168_AT1

2. DNADDP_k1, EC 3.6.1.22, 3.6.1.9
   Enzyme_GPR_497_complex -> H2O [cytosol] + Deamino-NAD+ [cytosol] + Enzyme_GPR_497
   Genes: 5167_AT1 or 5169_AT1 or 5168_AT1

3. Nicotinate-nucleotide adenylyltransferase_k1, EC 2.7.7.1, 2.7.7.18
   H+ [cytosol] + ATP [cytosol] + Nicotinate D-ribonucleotide [cytosol] + Enzyme_GPR_497 -> Enzyme_GPR_497_complex
   Genes: 5167_AT1 or 5169_AT1 or 5168_AT1

4. Deamino-NAD+ nucleotidohydrolase, EC 3.6.1.22, 3.6.1.9
   Enzyme_GPR_497_complex -> 2 H+ [cytosol] + AMP [cytosol] + Nicotinate D-ribonucleotide [cytosol] + Enzyme_GPR_497
   Genes: 5167_AT1 or 5169_AT1 or 5168_AT1

5. Nicotinate-nucleotide adenylyltransferase_k1, EC 2.7.7.1, 2.7.7.18
   H+ [cytosol] + ATP [cytosol] + Nicotinate D-ribonucleotide [cytosol] + Enzyme_GPR_385 -> Enzyme_GPR_385_complex
   Genes: 349565_AT1 or 23057_AT2 or 23057_AT1

6. Nicotinate-nucleotide adenylyltransferase_k1, EC 2.7.7.1, 2.7.7.18
   Enzyme_GPR_385_complex -> H+ [cytosol] + ATP [cytosol] + Nicotinate D-ribonucleotide [cytosol] + Enzyme_GPR_385
   Genes: 349565_AT1 or 23057_AT2 or 23057_AT1

7. Nicotinate-nucleotide adenylyltransferase_k2, EC 2.7.7.1, 2.7.7.18
   Diphosphate [cytosol] + Deamino-NAD+ [cytosol] + Enzyme_GPR_385 -> Enzyme_GPR_385_complex
   Genes: 349565_AT1 or 23057_AT2 or 23057_AT1

8. Nicotinate-nucleotide adenylyltransferase_k2, EC 2.7.7.1, 2.7.7.18
   Enzyme_GPR_385_complex -> Diphosphate [cytosol] + Deamino-NAD+ [cytosol] + Enzyme_GPR_385
   Genes: 349565_AT1 or 23057_AT2 or 23057_AT1

9. Nicotinate-mononucleotide adenylyltransferase_k1, EC 6.3.5.1
   H2O [cytosol] + ATP [cytosol] + L-Glutamine [cytosol] + Deamino-NAD+ [cytosol] + Enzyme_GPR_537 -> Enzyme_GPR_537_complex
   Genes: 55191_AT1

10. Nicotinate-mononucleotide adenylyltransferase_k1, EC 6.3.5.1
   Enzyme_GPR_537_complex -> H2O [cytosol] + ATP [cytosol] + L-Glutamine [cytosol] + Deamino-NAD+ [cytosol] + Enzyme_GPR_537
   Genes: 55191_AT1

11. Nicotinate-mononucleotide adenylyltransferase_k2, EC 6.3.5.1
   Enzyme_GPR_537_complex -> H+ [cytosol] + NAD+ [cytosol] + L-Glutamate [cytosol] + Diphosphate [cytosol] + AMP [cytosol] + Enzyme_GPR_537
   Genes: 55191_AT1

12. 5'-nucleotidase, EC 3.1.3.-, 3.1.3.5
   H2O [cytosol] + Nicotinate D-ribonucleotide [cytosol] + Enzyme_GPR_243 -> Enzyme_GPR_243_complex
   Genes: 22978_AT1

13. NT5C_k1, EC 3.1.3.-, 3.1.3.5
   Enzyme_GPR_243_complex -> H2O [cytosol] + Nicotinate D-ribonucleotide [cytosol] + Enzyme_GPR_243
   Genes: 22978_AT1

14. 5'-nucleotidase, EC 3.1.3.-, 3.1.3.5
   Enzyme_GPR_243_complex -> Phosphate [cytosol] + Nicotinate D-ribonucleoside [cytosol] + Enzyme_GPR_243
   Genes: 22978_AT1

15. Nicotinate D-ribonucleotide synthase (ATP), EC 2.7.1.173
   ATP [cytosol] + Nicotinate D-ribonucleoside [cytosol] + Enzyme_GPR_1538 -> Enzyme_GPR_1538_complex
   Genes: Empty_grRule_754

16. NICRNS_k1, EC 2.7.1.173
   Enzyme_GPR_1538_complex -> ATP [cytosol] + Nicotinate D-ribonucleoside [cytosol] + Enzyme_GPR_1538
   Genes: Empty_grRule_754

17. Nicotinate D-ribonucleotide synthase (ATP), EC 2.7.1.173
   Enzyme_GPR_1538_complex -> H+ [cytosol] + ADP [cytosol] + Nicotinate D-ribonucleotide [cytosol] + Enzyme_GPR_1538
   Genes: Empty_grRule_754

18. Nicotinate-nucleotide adenylyltransferase_k1, EC 2.7.7.1, 2.7.7.18
   Enzyme_GPR_497_complex -> H+ [cytosol] + ATP [cytosol] + Nicotinate D-ribonucleotide [cytosol] + Enzyme_GPR_497
   Genes: 5167_AT1 or 5169_AT1 or 5168_AT1

19. Nicotinate-nucleotide adenylyltransferase_k2, EC 2.7.7.1, 2.7.7.18
   Enzyme_GPR_497_complex -> Diphosphate [cytosol] + Deamino-NAD+ [cytosol] + Enzyme_GPR_497
   Genes: 5167_AT1 or 5169_AT1 or 5168_AT1

20. NAD nucleosidase_k1, EC 3.2.2.5, 3.2.2.6, 3.5.1.-
   H2O [cytosol] + NAD+ [cytosol] + Enzyme_GPR_1523 -> Enzyme_GPR_1523_complex
   Genes: Empty_grRule_740

21. NAD nucleosidase_k1, EC 3.2.2.5, 3.2.2.6, 3.5.1.-
   Enzyme_GPR_1523_complex -> H2O [cytosol] + NAD+ [cytosol] + Enzyme_GPR_1523
   Genes: Empty_grRule_740

22. NAD nucleosidase_k2, EC 3.2.2.5, 3.2.2.6, 3.5.1.-
   Enzyme_GPR_1523_complex -> H+ [cytosol] + ADPribose [cytosol] + Nicotinamide [cytosol] + Enzyme_GPR_1523
   Genes: Empty_grRule_740

23. NMN synthetase_k1, EC 2.4.2.12
   H+ [cytosol] + 5-Phospho-alpha-D-ribose 1-diphosphate [cytosol] + Nicotinamide [cytosol] + Enzyme_GPR_1540 -> Enzyme_GPR_1540_complex
   Genes: Empty_grRule_756

24. NMN synthetase_k1, EC 2.4.2.12
   Enzyme_GPR_1540_complex -> H+ [cytosol] + 5-Phospho-alpha-D-ribose 1-diphosphate [cytosol] + Nicotinamide [cytosol] + Enzyme_GPR_1540
   Genes: Empty_grRule_756

25. Nicotinamide N methyltransferase_k1, EC 2.1.1.1
   S-Adenosyl-L-methionine [cytosol] + Nicotinamide [cytosol] + Enzyme_GPR_460 -> Enzyme_GPR_460_complex
   Genes: 4837_AT1

26. Nicotinamide N methyltransferase_k1, EC 2.1.1.1
   Enzyme_GPR_460_complex -> S-Adenosyl-L-methionine [cytosol] + Nicotinamide [cytosol] + Enzyme_GPR_460
   Genes: 4837_AT1

27. Purine nucleoside phosphorylase_k2, EC 2.4.2, 2.4.2.1
   H+ [cytosol] + Nicotinamide [cytosol] + Alpha-D-Ribose 1-phosphate [cytosol] + Enzyme_GPR_462 -> Enzyme_GPR_462_complex
   Genes: 4860_AT1

28. NP1_k1, EC 2.4.2.1
   Enzyme_GPR_462_complex -> H+ [cytosol] + Nicotinate [cytosol] + Alpha-D-Ribose 1-phosphate [cytosol] + Enzyme_GPR_462
   Genes: 4860_AT1

29. Nucleotide phosphatase, EC 2.4.2.1
   H+ [cytosol] + Nicotinate [cytosol] + Alpha-D-Ribose 1-phosphate [cytosol] + Enzyme_GPR_462 -> Enzyme_GPR_462_complex
   Genes: 4860_AT1

30. Nucleotide phosphatase, EC 2.4.2.1
   Enzyme_GPR_462_complex -> Phosphate [cytosol] + Nicotinate D-ribonucleoside [cytosol] + Enzyme_GPR_462
   Genes: 4860_AT1

31. Purine nucleoside phosphorylase_k1, EC 2.4.2, 2.4.2.1
   Phosphate [cytosol] + N Ribosylnicotinamide C11H15N2O5 [cytosol] + Enzyme_GPR_462 -> Enzyme_GPR_462_complex
   Genes: 4860_AT1

32. Purine nucleoside phosphorylase_k1, EC 2.4.2, 2.4.2.1
   Enzyme_GPR_462_complex -> Phosphate [cytosol] + N Ribosylnicotinamide C11H15N2O5 [cytosol] + Enzyme_GPR_462
   Genes: 4860_AT1

33. Ribosylnicotinamide kinase_k1, EC 2.7.1.22
   ATP [cytosol] + N Ribosylnicotinamide C11H15N2O5 [cytosol] + Enzyme_GPR_530 -> Enzyme_GPR_530_complex
   Genes: 54981_AT1

34. Ribosylnicotinamide kinase_k1, EC 2.7.1.22
   Enzyme_GPR_530_complex -> ATP [cytosol] + N Ribosylnicotinamide C11H15N2O5 [cytosol] + Enzyme_GPR_530
   Genes: 54981_AT1

35. Ribosylnicotinamide kinase_k2, EC 2.7.1.22
   Enzyme_GPR_530_complex -> H+ [cytosol] + ADP [cytosol] + NMN [cytosol] + Enzyme_GPR_530
   Genes: 54981_AT1

36. Nicotinamide-nucleotide adenylyltransferase_k1, EC 2.7.7.1, 2.7.7.18
   H+ [cytosol] + ATP [cytosol] + NMN [cytosol] + Enzyme_GPR_384 -> Enzyme_GPR_384_complex
   Genes: 349565_AT1 or 23057_AT1 or 23057_AT2

37. Nicotinamide-nucleotide adenylyltransferase_k1, EC 2.7.7.1, 2.7.7.18
   Enzyme_GPR_384_complex -> H+ [cytosol] + ATP [cytosol] + NMN [cytosol] + Enzyme_GPR_384
   Genes: 349565_AT1 or 23057_AT1 or 23057_AT2

38. Nicotinamide-nucleotide adenylyltransferase_k2, EC 2.7.7.1, 2.7.7.18
   NAD+ [cytosol] + Diphosphate [cytosol] + Enzyme_GPR_384 -> Enzyme_GPR_384_complex
   Genes: 349565_AT1 or 23057_AT1 or 23057_AT2

39. Nicotinamide-nucleotide adenylyltransferase_k2, EC 2.7.7.1, 2.7.7.18
   Enzyme_GPR_384_complex -> NAD+ [cytosol] + Diphosphate [cytosol] + Enzyme_GPR_384
   Genes: 349565_AT1 or 23057_AT1 or 23057_AT2

40. Purine nucleoside phosphorylase_k2, EC 2.4.2, 2.4.2.1
   Enzyme_GPR_462_complex -> H+ [cytosol] + Nicotinamide [cytosol] + Alpha-D-Ribose 1-phosphate [cytosol] + Enzyme_GPR_462
   Genes: 4860_AT1

41. Nicotinamide N methyltransferase_k2, EC 2.1.1.1
   Enzyme_GPR_460_complex -> 1 Methylnicotinamide C7H9N2O [cytosol] + S-Adenosyl-L-homocysteine [cytosol] + Enzyme_GPR_460
   Genes: 4837_AT1

42. Nicotinate-nucleotide diphosphorylase (carboxylating)_k1, EC 2.4.2.19
   2 H+ [cytosol] + 5-Phospho-alpha-D-ribose 1-diphosphate [cytosol] + Quinolinate [cytosol] + Enzyme_GPR_255 -> Enzyme_GPR_255_complex
   Genes: 23475_AT1

43. Nicotinate-nucleotide diphosphorylase (carboxylating)_k1, EC 2.4.2.19
   Enzyme_GPR_255_complex -> 2 H+ [cytosol] + 5-Phospho-alpha-D-ribose 1-diphosphate [cytosol] + Quinolinate [cytosol] + Enzyme_GPR_255
   Genes: 23475_AT1

44. Nicotinate-nucleotide diphosphorylase (carboxylating)_k2, EC 2.4.2.19
   Enzyme_GPR_255_complex -> CO2 [cytosol] + Diphosphate [cytosol] + Nicotinate D-ribonucleotide [cytosol] + Enzyme_GPR_255
   Genes: 23475_AT1

45. NMN synthetase_k2, EC 2.4.2.12
   Enzyme_GPR_1540_complex -> Diphosphate [cytosol] + NMN [cytosol] + Enzyme_GPR_1540
   Genes: Empty_grRule_756

46. NAD nucleosidase,extracellular, EC 3.2.2.5, 3.2.2.6, 3.5.1.-
   H2O [extracellular space] + NAD+ [extracellular space] + Enzyme_GPR_802 -> Enzyme_GPR_802_complex
   Genes: 952_AT1

47. NADNe_k1, EC 3.2.2.5, 3.2.2.6, 3.5.1.-
   Enzyme_GPR_802_complex -> H2O [extracellular space] + NAD+ [extracellular space] + Enzyme_GPR_802
   Genes: 952_AT1

48. NADP nucleosidase,extracellular, EC 3.2.2.6
   H2O [extracellular space] + NADP+ [extracellular space] + Enzyme_GPR_802 -> Enzyme_GPR_802_complex
   Genes: 952_AT1

49. NAD nucleosidase,extracellular, EC 3.2.2.5, 3.2.2.6, 3.5.1.-
   Enzyme_GPR_802_complex -> H+ [extracellular space] + ADPribose [extracellular space] + Nicotinamide [extracellular space] + Enzyme_GPR_802
   Genes: 952_AT1

50. NADPNe_k1, EC 3.2.2.6
   Enzyme_GPR_802_complex -> H2O [extracellular space] + NADP+ [extracellular space] + Enzyme_GPR_802
   Genes: 952_AT1

51. NADP nucleosidase,extracellular, EC 3.2.2.6
   Enzyme_GPR_802_complex -> H+ [extracellular space] + Adprbp c [extracellular space] + Nicotinamide [extracellular space] + Enzyme_GPR_802
   Genes: 952_AT1

52. Nicotinamide-nucleotide adenylyltransferase, EC 2.7.7.1, 2.7.7.18
   ATP [nucleus] + H+ [nucleus] + NMN [nucleus] + Enzyme_GPR_596 -> Enzyme_GPR_596_complex
   Genes: 64802_AT1

53. NMNATn_k1, EC 2.7.7.1, 2.7.7.18
   Enzyme_GPR_596_complex -> ATP [nucleus] + H+ [nucleus] + NMN [nucleus] + Enzyme_GPR_596
   Genes: 64802_AT1

54. ATP:nicotinamide-nucleotide adenylyltransferase, nucleus, EC 2.7.7.1, 2.7.7.18
   ATP [nucleus] + H+ [nucleus] + Nicotinate D-ribonucleotide [nucleus] + Enzyme_GPR_596 -> Enzyme_GPR_596_complex
   Genes: 64802_AT1

55. Nicotinamide-nucleotide adenylyltransferase, EC 2.7.7.1, 2.7.7.18
   Enzyme_GPR_596_complex -> Diphosphate [nucleus] + NAD+ [nucleus] + Enzyme_GPR_596
   Genes: 64802_AT1

56. NNATn_k1, EC 2.7.7.1, 2.7.7.18
   Enzyme_GPR_596_complex -> ATP [nucleus] + H+ [nucleus] + Nicotinate D-ribonucleotide [nucleus] + Enzyme_GPR_596
   Genes: 64802_AT1

57. ATP:nicotinamide-nucleotide adenylyltransferase, nucleus, EC 2.7.7.1, 2.7.7.18
   Enzyme_GPR_596_complex -> Diphosphate [nucleus] + Deamino-NAD+ [nucleus] + Enzyme_GPR_596
   Genes: 64802_AT1

58. NAD(P) transhydrogenase, EC 1.6.1.2, 1.6.1.5
   H+ [cytosol] + NADP+ [mitochondrion] + NADH [mitochondrion] + Enzyme_GPR_258 -> Enzyme_GPR_258_complex
   Genes: 23530_AT2 or 23530_AT1

59. THD1m_k1, EC 1.6.1.2, 1.6.1.5
   Enzyme_GPR_258_complex -> H+ [cytosol] + NADP+ [mitochondrion] + NADH [mitochondrion] + Enzyme_GPR_258
   Genes: 23530_AT2 or 23530_AT1

60. THD1m_k2, EC 1.6.1.2, 1.6.1.5
   NADPH [mitochondrion] + H+ [mitochondrion] + NAD+ [mitochondrion] + Enzyme_GPR_258 -> Enzyme_GPR_258_complex
   Genes: 23530_AT2 or 23530_AT1

61. NAD(P) transhydrogenase, EC 1.6.1.2, 1.6.1.5
   Enzyme_GPR_258_complex -> NADPH [mitochondrion] + H+ [mitochondrion] + NAD+ [mitochondrion] + Enzyme_GPR_258
   Genes: 23530_AT2 or 23530_AT1

Genes: 5167_AT1, 5169_AT1, 5168_AT1, Empty_grRule_740, 952_AT1, 55191_AT1, Empty_grRule_754, 64802_AT1, 349565_AT1, 23057_AT1, 23057_AT2, Empty_grRule_756, 23475_AT1, 4837_AT1, 4860_AT1, 22978_AT1, 54981_AT1, 23530_AT2, 23530_AT1